KBase model GCF_000007765.2: Oxidative Phosphorylation
Organism: Coxiella burnetii RSA 493
5 reactions and 14 genes.
The model file names no subsystems; reactions are grouped by the subsystem or pathway that their identifiers have in BiGG, VMH, KEGG or MetaCyc, so a group may be only a fragment of its pathway.

1. hydrogenase (ubiquinone-8: 2 protons) (rxn10118_c0), EC 1.18.99.1
   2 H+ [cytosol] + H2 [cytosol] + Ubiquinone-8 [cytosol] -> 2 H+ [extracellular space] + Ubiquinol-8 [cytosol]
   Genes: cydA-2 [CBU_0965] and cydA-1 [CBU_0218]

2. succinate dehyrdogenase (rxn10126_c0)
   FADH2 + Ubiquinone-8 -> FAD + H+ + Ubiquinol-8  (cytosol)
   Genes: (sdhA [CBU_1401] and sdhB [CBU_1400]) or sdhC [CBU_1403] or sdhD [CBU_1402]

3. NAD(P) transhydrogenase (rxn10125_c0), EC 1.6.1.1
   NADH [cytosol] + NADP [cytosol] + 2 H+ [extracellular space] <-> NAD [cytosol] + NADPH [cytosol] + 2 H+ [cytosol]
   Genes: pntB [CBU_1957] and pntAA [CBU_1955] and pntAB [CBU_1956]

4. glycerol-3-phosphate dehydrogenase (menaquinone-8) (rxn08557_c0), EC 1.1.99.5
   Glycerol-3-phosphate + Menaquinone 8 -> Glycerone-phosphate + Menaquinol 8  (cytosol)
   Genes: glpD [CBU_0931]

5. cytochrome oxidase bd (menaquinol-8: 2 protons) (rxn10806_c0)
   0.5 O2 [cytosol] + 2 H+ [cytosol] + Menaquinol 8 [cytosol] -> H2O [cytosol] + 2 H+ [extracellular space] + Menaquinone 8 [cytosol]
   Genes: cyoA [CBU_1040] or (cydA-2 [CBU_0965] and cydA-1 [CBU_0218]) or cyoC [CBU_1038] or cydB [CBU_0966] or sdhC [CBU_1403] or cyoB [CBU_1039]